Nicotinate and nicotinamide metabolism in an organism or community that the file does not name
Subsystem of PstKB (ampinzonv/PstKB), a genome-scale metabolic model of an organism or community that the file does not name. It holds 20 reactions.
The model file names no subsystems; reactions are grouped by the subsystem or pathway that their identifiers have in BiGG, VMH, KEGG or MetaCyc, so a group may be only a fragment of its pathway.

1. NAD+ phosphohydrolase (rxn00076_c0), EC 3.6.1.9, 3.6.1.22
   H2O + NAD -> 2 H+ + AMP + Nicotinamide ribonucleotide  (cytosol)
   Rhea 11803, 11801; KEGG R00103; MetaNetX MNXR101861

2. ATP:nicotinamide-nucleotide adenylyltransferase (rxn00105_c0), EC 2.7.7.1, 2.7.7.18
   Nicotinamide ribonucleotide + ATP <-> PPi + NAD  (cytosol)
   Rhea 21361, 21363; KEGG R00137; MetaNetX MNXR95841

3. Nicotinamide D-ribonucleotide phosphoribohydrolase (rxn00940_c0), EC 3.2.2.14, 3.2.2.6
   H2O + Nicotinamide ribonucleotide -> H+ + ribose-5-phosphate + Nicotinamide  (cytosol)
   Rhea 23143, 23141; KEGG R01270; MetaNetX MNXR106898

4. Nicotinamide amidohydrolase (rxn00938_c0), EC 3.5.1.19, 3.5.1.4
   H2O + Nicotinamide -> NH3 + Niacin  (cytosol)
   Rhea 14548, 14546; KEGG R01268; MetaNetX MNXR101977

5. S-Adenosyl-L-methionine:nicotinate N-methyltransferase (rxn01262_c0), EC 2.1.1.7
   S-Adenosyl-L-methionine + Niacin <-> S-Adenosyl-homocysteine + Gynesine  (cytosol)
   Rhea 20242, 20244; KEGG R01721; MetaNetX MNXR140123, MNXR107142

6. Nicotinate D-ribonucleotide:diphosphate phosphoribosyltransferase (rxn01265_c0), EC 2.4.2.11
   PRPP + Niacin -> PPi + Nicotinate ribonucleotide  (cytosol)
   Rhea 13396, 36166; KEGG R01724; MetaNetX MNXR101909, MNXR101910

7. ATP:nicotinamide-nucleotide adenylyltransferase (rxn02155_c0), EC 2.7.7.1, 2.7.7.18
   ATP + Nicotinate ribonucleotide <-> PPi + Deamido-NAD  (cytosol)
   Rhea 22861, 22863; KEGG R03005; MetaNetX MNXR101978

8. deamido-NAD+:ammonia ligase (AMP-forming) (rxn00138_c0), EC 6.3.1.5, 6.3.5.1
   ATP + NH3 + Deamido-NAD -> PPi + 2 H+ + NAD + AMP  (cytosol)
   Rhea 21191, 21189; KEGG R00189; MetaNetX MNXR101897

9. Nicotinamide ribonucleotide phosphohydrolase (rxn01670_c0), EC 3.1.3.5
   H2O + Nicotinamide ribonucleotide <-> Phosphate + N-Ribosylnicotinamide  (cytosol)
   Rhea 30818, 30816; KEGG R02323; MetaNetX MNXR101970

10. NAD+ phosphohydrolase (rxn00076_d0), EC 3.6.1.9, 3.6.1.22
   H2O + NAD -> 2 H+ + AMP + Nicotinamide ribonucleotide  (d0)
   Rhea 11803, 11801; KEGG R00103; MetaNetX MNXR101861

11. ATP:NAD+ 2'-phosphotransferase (rxn00077_c0), EC 2.7.1.23
   NAD + ATP -> H+ + NADP + ADP  (cytosol)
   Rhea 18632, 18630; KEGG R00104; MetaNetX MNXR101882

12. ATP:NAD+ 2'-phosphotransferase (rxn00077_d0), EC 2.7.1.23
   NAD + ATP -> H+ + NADP + ADP  (d0)
   Rhea 18632, 18630; KEGG R00104; MetaNetX MNXR101882

13. NADPH:NAD+ oxidoreductase (B-specific) (rxn00083_c0), EC 1.6.1.2, 1.6.1.3, 1.6.1.1
   NAD + NADPH <-> NADP + NADH  (cytosol)
   Rhea 11693; KEGG R00112; MetaNetX MNXR101898

14. NADP+ 2'-phosphohydrolase (rxn00088_c0), EC 3.1.3.-, 3.1.3.2
   H2O + NADP <-> Phosphate + NAD  (cytosol)
   Rhea 28051, 28053; KEGG R00118; MetaNetX MNXR101798

15. L-aspartate:oxygen oxidoreductase (rxn00338_c0), EC 1.4.3.16
   O2 + L-Aspartate -> H+ + H2O2 + Iminoaspartate  (cytosol)
   Rhea 25877, 25879; KEGG R00481; MetaNetX MNXR96094

16. glycerone phosphate:iminosuccinate alkyltransferase (cyclizing) (rxn02988_c0), EC 2.5.1.72
   2 H2O + Phosphate + Quinolinate <-> Iminoaspartate + Glycerone-phosphate  (cytosol)
   Rhea 25889, 25891; KEGG R04292; MetaNetX MNXR103400

17. L-aspartate:oxygen oxidoreductase_d0 (rxn00338_d0), EC 1.4.3.16
   O2 + L-Aspartate -> H+ + H2O2 + Iminoaspartate  (d0)
   Rhea 25877, 25879; KEGG R00481; MetaNetX MNXR96094

18. glycerone phosphate:iminosuccinate alkyltransferase (cyclizing)_d0 (rxn02988_d0), EC 2.5.1.72
   2 H2O + Phosphate + Quinolinate <-> Iminoaspartate + Glycerone-phosphate  (d0)
   Rhea 25889, 25891; KEGG R04292; MetaNetX MNXR103400

19. Nicotinate-nucleotide:pyrophosphate phosphoribosyltransferase (carboxylating) (rxn02402_c0), EC 2.4.2.19
   H+ + PRPP + Quinolinate -> PPi + CO2 + Nicotinate ribonucleotide  (cytosol)
   Rhea 12735, 12736; KEGG R03348; MetaNetX MNXR101980

20. Nicotinate-nucleotide:pyrophosphate phosphoribosyltransferase (carboxylating)_d0 (rxn02402_d0), EC 2.4.2.19
   H+ + PRPP + Quinolinate -> PPi + CO2 + Nicotinate ribonucleotide  (d0)
   Rhea 12735, 12736; KEGG R03348; MetaNetX MNXR101980